Fructose and mannose metabolism - Lysinibacillus sp. PLM2
KEGG pathway lyp00051
Organism: Lysinibacillus sp. PLM2 (Prokaryotes > Bacteria > Bacilli > Lysinibacillus)
Projected from a reference pathway through KEGG orthologs, so not all of it need apply to this organism.
Class: Metabolism > Carbohydrate metabolism

GDP-L-Fuc biosynthesis, GDP-Man => GDP-L-Fuc (module M01016, complete in this genome):
1. GDP-mannose => GDP-4-dehydro-6-deoxy-D-mannose. GDP-mannose <=> GDP-4-dehydro-6-deoxy-D-mannose + H2O (R00888, EC 4.2.1.47). Catalysed by GDPmannose 4,6-dehydratase: gmd_1 (MTP04_09500), gmd_2 (MTP04_09510).
2. GDP-4-dehydro-6-deoxy-D-mannose => GDP-L-fucose. GDP-L-fucose + NADP+ <=> GDP-4-dehydro-6-deoxy-D-mannose + NADPH + H+ (R05692, EC 1.1.1.271). Catalysed by GDP-L-fucose synthase: fcl (MTP04_09530).

GDP-Man biosynthesis, Fru-6P => GDP-Man (module M01000, partly present):
1. D-Fructose 6-phosphate <=> D-Mannose 6-phosphate. D-Mannose 6-phosphate <=> D-Fructose 6-phosphate (R00772, EC 5.3.1.8). Catalysed by mannose-1-phosphate guanylyltransferase / mannose-6-phosphate isomerase: MTP04_09520.
2. D-Mannose 6-phosphate <=> D-Mannose 1-phosphate. Reaction R01818. No gene is listed for this step.
3. D-Mannose 1-phosphate => GDP-mannose. GTP + D-Mannose 1-phosphate <=> Diphosphate + GDP-mannose (R00885, EC 2.7.7.13). Catalysed by mannose-1-phosphate guanylyltransferase / mannose-6-phosphate isomerase: MTP04_09520.

Further reactions:
D-Fructose => D-Fructose 6-phosphate. ATP + D-Fructose <=> ADP + D-Fructose 6-phosphate (R00760, EC 2.7.1.4). Catalysed by fructokinase: MTP04_01070, ydjE (MTP04_01260).
D-Fructose 6-phosphate => D-Fructose 1,6-bisphosphate. ATP + D-Fructose 6-phosphate <=> ADP + D-Fructose 1,6-bisphosphate (R00756, EC 2.7.1.11). Catalysed by 6-phosphofructokinase 1: pfkA (MTP04_27110).
D-Fructose 1,6-bisphosphate => D-Fructose 6-phosphate. D-Fructose 1,6-bisphosphate + H2O <=> D-Fructose 6-phosphate + Orthophosphate (R00762, EC 3.1.3.11). Catalysed by fructose-1,6-bisphosphatase II: MTP04_07310.
D-Fructose 1,6-bisphosphate <=> D-Glyceraldehyde 3-phosphate. D-Fructose 1,6-bisphosphate <=> Glycerone phosphate + D-Glyceraldehyde 3-phosphate (R01068, EC 4.1.2.13). Catalysed by fructose-bisphosphate aldolase, class II: MTP04_07280, fbaA (MTP04_29570).
D-Glyceraldehyde 3-phosphate <=> Glycerone phosphate (R01015, EC 5.3.1.1). Catalysed by triosephosphate isomerase (TIM): tpiA (MTP04_30330).
D-Fructose 1-phosphate <=> Glycerone phosphate + D-Glyceraldehyde (R02568, EC 4.1.2.13). Catalysed by fructose-bisphosphate aldolase, class II: MTP04_07280, fbaA.
2-Dehydro-3-deoxy-L-rhamnonate => (S)-Lactaldehyde. 2-Dehydro-3-deoxy-L-rhamnonate <=> (S)-Lactaldehyde + Pyruvate (R02261, EC 4.1.2.53). Catalysed by 2-dehydro-3-deoxy-L-rhamnonate aldolase: rhmA (MTP04_09330).
alpha-D-Glucose <=> D-Fructose (R00878, EC 5.3.1.5). Catalysed by xylose isomerase: xylA (MTP04_29790).
D-Allose 6-phosphate <=> D-Allulose 6-phosphate (R09030, EC 5.3.1.6). Catalysed by ribose 5-phosphate isomerase B: ywlF (MTP04_07440).

Modules complete in this genome:
GDP-L-Fuc biosynthesis, GDP-Man => GDP-L-Fuc (M01016)
